One subsystem of F3R11 (sirno/niche_expansion_data), a genome-scale metabolic model of an organism or community that the file does not name: 13 reactions and 2 genes.
The model file names no subsystems; reactions are grouped by the subsystem or pathway that their identifiers have in BiGG, VMH, KEGG or MetaCyc, so a group may be only a fragment of its pathway.

- Acetoacetyl-ACP + 11 H+ + 3 Malonyl-[acyl-carrier protein] + 8 NADPH -> 3 Acyl carrier protein + 3 CO2 + Decanoyl-ACP (n-C10:0ACP) + 4 H2O + 8 NADP+ in the cytosol. Fatty acid biosynthesis (n-C10:0), encoded by SEED_fig_6666666_289137_peg_2466 or (SEED_fig_6666666_289137_peg_1220 and SEED_fig_6666666_289137_peg_2466).
- Decanoyl-ACP (n-C10:0ACP) + 3 H+ + Malonyl-[acyl-carrier protein] + 2 NADPH -> Acyl carrier protein + CO2 + Dodecanoyl-ACP (n-C12:0ACP) + H2O + 2 NADP+ in the cytosol. Fatty acid biosynthesis (n-C12:0), encoded by SEED_fig_6666666_289137_peg_2466 or (SEED_fig_6666666_289137_peg_1220 and SEED_fig_6666666_289137_peg_2466).
- Dodecanoyl-ACP (n-C12:0ACP) + 3 H+ + Malonyl-[acyl-carrier protein] + 2 NADPH -> Acyl carrier protein + CO2 + H2O + Myristoyl-ACP (n-C14:0ACP) + 2 NADP+ in the cytosol. Fatty acid biosynthesis (n-C14:0), encoded by SEED_fig_6666666_289137_peg_2466 or (SEED_fig_6666666_289137_peg_1220 and SEED_fig_6666666_289137_peg_2466).
- 3 H+ + Malonyl-[acyl-carrier protein] + Myristoyl-ACP (n-C14:0ACP) + 2 NADPH -> Acyl carrier protein + CO2 + H2O + 2 NADP+ + Palmitoyl-ACP (n-C16:0ACP) in the cytosol. Fatty acid biosynthesis (n-C16:0), encoded by SEED_fig_6666666_289137_peg_2466 or (SEED_fig_6666666_289137_peg_1220 and SEED_fig_6666666_289137_peg_2466).
- 3 H+ + Malonyl-[acyl-carrier protein] + 2 NADPH + Palmitoyl-ACP (n-C16:0ACP) -> Acyl carrier protein + CO2 + H2O + 2 NADP+ + Octadecanoyl-ACP (n-C18:0ACP) in the cytosol. Fatty acid biosynthesis (n-C18:0), encoded by SEED_fig_6666666_289137_peg_2466 or (SEED_fig_6666666_289137_peg_1220 and SEED_fig_6666666_289137_peg_2466).
- 2 H+ + Malonyl-[acyl-carrier protein] + NADPH + Palmitoyl-ACP (n-C16:0ACP) -> Acyl carrier protein + CO2 + H2O + NADP+ + Cis-octadec-11-enoyl-[acyl-carrier protein] (n-C18:1) in the cytosol. Fatty acid biosynthesis (n-C18:1), encoded by SEED_fig_6666666_289137_peg_2466 or (SEED_fig_6666666_289137_peg_1220 and SEED_fig_6666666_289137_peg_2466).
- 2 H+ + Malonyl-[acyl-carrier protein] + NADPH + Palmitoyl-ACP (n-C16:0ACP) -> (R)-3-Hydroxyoctadecanoyl-[acyl-carrier protein] + Acyl carrier protein + CO2 + NADP+ in the cytosol. KAS HP2, encoded by SEED_fig_6666666_289137_peg_2466 or (SEED_fig_6666666_289137_peg_1220 and SEED_fig_6666666_289137_peg_2466).
- 2 H+ + Malonyl-[acyl-carrier protein] + Myristoyl-ACP (n-C14:0ACP) + NADPH -> Acyl carrier protein + CO2 + H2O + Cis-hexadec-9-enoyl-[acyl-carrier protein] (n-C16:1) + NADP+ in the cytosol. Fatty acid biosynthesis (n-C16:1), encoded by SEED_fig_6666666_289137_peg_2466 or (SEED_fig_6666666_289137_peg_1220 and SEED_fig_6666666_289137_peg_2466).
- 2 H+ + Malonyl-[acyl-carrier protein] + Myristoyl-ACP (n-C14:0ACP) + NADPH -> R-3-hydroxypalmitoyl-[acyl-carrier protein] + Acyl carrier protein + CO2 + NADP+ in the cytosol. KAS HP, encoded by SEED_fig_6666666_289137_peg_2466 or (SEED_fig_6666666_289137_peg_1220 and SEED_fig_6666666_289137_peg_2466).
- Dodecanoyl-ACP (n-C12:0ACP) + 2 H+ + Malonyl-[acyl-carrier protein] + NADPH -> Acyl carrier protein + CO2 + H2O + NADP+ + Cis-tetradec-7-enoyl-[acyl-carrier protein] (n-C14:1) in the cytosol. Fatty acid biosynthesis (n-C14:1), encoded by SEED_fig_6666666_289137_peg_2466 or (SEED_fig_6666666_289137_peg_1220 and SEED_fig_6666666_289137_peg_2466).
- Acetyl-CoA + 23 H+ + 8 Malonyl-CoA + 16 NADPH -> 8 CO2 + 9 CoA + 7 H2O + 16 NADP+ + Octadecanoate (n-C18:0) in the cytosol. B-ketoacyl synthetase (octadecanoate) (EC 2.3.1.41), encoded by SEED_fig_6666666_289137_peg_1220.
- Acetyl-CoA + 22 H+ + 8 Malonyl-CoA + 15 NADPH -> 8 CO2 + 9 CoA + 7 H2O + 15 NADP+ + Octadecenoate (n-C18:1) in the cytosol. B-ketoacyl synthetase (n-C18:1), encoded by SEED_fig_6666666_289137_peg_1220.
- Acetyl-CoA + 19 H+ + 7 Malonyl-CoA + 13 NADPH -> 7 CO2 + 8 CoA + 6 H2O + Hexadecenoate (n-C16:1) + 13 NADP+ in the cytosol. B-ketoacyl synthetase (n-C16:1), encoded by SEED_fig_6666666_289137_peg_1220.

Subsystem: Fatty acid synthesis